SRR9205626.asm1 (Gibbons-Lab/2021_microbiome_course_data): Cysteine Metabolism
Organism: an organism or community that the file does not name
17 reactions and 29 genes.
The model file names no subsystems; reactions are grouped by the subsystem or pathway that their identifiers have in BiGG, VMH, KEGG or MetaCyc, so a group may be only a fragment of its pathway.

1. 3-sulfino-alanine transaminase (irreversible), EC 2.6.1.1
   3-Sulfino-L-alanine + 2-Oxoglutarate + H+ ⇌ 3-Sulfinopyruvate + L-Glutamate  (cytosol)
   Genes: k141_40_155 or k141_83_6
   MetaNetX MNXR94980

2. Alanyl aminopeptidase (cys-gly), EC 3.4.11.1, 3.4.11.2, 3.4.11.23, 3.4.13.-, 3.4.13.18
   Cys Gly + H2O → L-Cysteine + Glycine  (cytosol)
   Genes: k141_104_120 or k141_36_74 or k141_96_199 or (k141_51_249 and k141_56_53)
   Rhea 28783, 28784; KEGG R00899; MetaNetX MNXR95828

3. Cysteine Desulfhydrase, EC 4.4.1.1, 4.4.1.28, 4.4.1.8
   L-Cysteine + H2O → Hydrogen sulfide + Ammonium + Pyruvate  (cytosol)
   Genes: k141_40_46 or k141_63_28 or k141_84_15 or k141_89_4 or k141_96_315
   Rhea 24931, 24932; KEGG R00782; MetaNetX MNXR96994

4. Cysteine synthase, EC 2.5.1.47, 2.5.1.65
   O-Acetyl-L-serine + Hydrogen sulfide → Acetate + L-Cysteine + H+  (cytosol)
   Genes: k141_10_120 or k141_58_9 or k141_84_15
   Rhea 14829, 14830; KEGG R00897; MetaNetX MNXR97007

5. Cysteine desulfurase
   L-Cysteine ⇌ L-Alanine + Sulfur  (cytosol)
   Genes: k141_79_61
   MetaNetX MNXR138195

6. Cysteine transaminase, EC 2.6.1.1, 2.6.1.3
   2-Oxoglutarate + L-Cysteine → L-Glutamate + Mercaptopyruvate  (cytosol)
   Genes: k141_16_227 or k141_40_155 or k141_83_6
   Rhea 17441, 17442; KEGG R00895, R00896; MetaNetX MNXR96990

7. Cysteine synthase, EC 2.5.1.47, 2.5.1.65
   O-Acetyl-L-serine + Hydrogen sulfide → Acetate + L-Cysteine + H+  (cytosol)
   Genes: k141_10_120
   Rhea 14829, 14830; KEGG R00897; MetaNetX MNXR97007

8. ASPA2
   3-Sulfino-L-alanine + 2-Oxoglutarate + H+ → 3-Sulfinopyruvate + L-Glutamate  (cytosol)
   Genes: k141_83_6

9. Sulfate adenyltransferase, EC 2.7.7.4
   ATP + GTP + H2O + Sulfate → Adenosine 5'-phosphosulfate + GDP + Phosphate + Diphosphate  (cytosol)
   Genes: k141_8_74 and k141_8_75
   MetaNetX MNXR104241

10. Adenylyl-sulfate kinase, EC 2.7.1.25
   Adenosine 5'-phosphosulfate + ATP → ADP + H+ + 3'-Phosphoadenylyl sulfate  (cytosol)
   Genes: k141_8_73 or k141_8_75 or (k141_8_74 and k141_8_75)
   Rhea 24152, 24153; KEGG R00509; MetaNetX MNXR95159

11. Phosphoadenylyl-sulfate reductase (thioredoxin), EC 1.8.4.8
   3'-Phosphoadenylyl sulfate + Reduced thioredoxin → 2 H+ + Adenosine 3',5'-bisphosphate + Sulfite + Oxidized thioredoxin  (cytosol)
   Genes: k141_71_46 or k141_84_120 or k141_84_218
   KEGG R02021; MetaNetX MNXR102376

12. 3',5'-bisphosphate nucleotidase, EC 3.1.3.7, 3.1.3.97
   H2O + Adenosine 3',5'-bisphosphate → AMP + Phosphate  (cytosol)
   Genes: k141_8_71
   Rhea 10040, 10041; KEGG R00188; MetaNetX MNXR96321

13. Sulfite reductase (NADPH2), EC 1.8.1.2
   5 H+ + 3 Nicotinamide adenine dinucleotide phosphate - reduced + Sulfite → 3 H2O + Hydrogen sulfide + 3 Nicotinamide adenine dinucleotide phosphate  (cytosol)
   Genes: k141_36_129 or k141_47_17
   Rhea 13801, 13802; KEGG R00858; MetaNetX MNXR104650

14. Serine O-acetyltransferase, EC 2.3.1.30
   Acetyl-CoA + L-Serine ⇌ O-Acetyl-L-serine + Coenzyme A  (cytosol)
   Genes: k141_51_131 or k141_74_15 or k141_8_51
   Rhea 24560, 24561; KEGG R00586; MetaNetX MNXR104275

15. Cysteine synthase  Thiosulfate, EC 2.5.1.47, 2.5.1.49, 4.2.99.8
   O-Acetyl-L-serine + Reduced thioredoxin + Thiosulfate → Acetate + L-Cysteine + H+ + Sulfite + Oxidized thioredoxin  (cytosol)
   Genes: k141_10_120 or k141_84_15
   KEGG R04859; MetaNetX MNXR95636

16. O-acetyl-L-serine sulfhydrylase, EC 2.5.1.47
   O-Acetyl-L-serine + Thiosulfate → Acetate + S-Sulfo-L-cysteine  (cytosol)
   Genes: k141_10_120 or k141_95_4
   Rhea 30891, 30892; KEGG R03132; MetaNetX MNXR95415

17. S-sulfo-L-cysteine sulfite lyase
   2 Reduced glutathione + S-Sulfo-L-cysteine → L-Cysteine + Oxidized glutathione + H+ + Sulfite  (cytosol)
   MetaNetX MNXR104299